Steroid degradation in Glaciecola nitratireducens (strain JCM 12485 / KCTC 12276 / FR1064)
Subsystem of Path2Models BMID000000141730, a genome-scale metabolic model of Glaciecola nitratireducens (strain JCM 12485 / KCTC 12276 / FR1064). It holds 6 reactions.
The model assigns no subsystems; reactions are grouped by the KEGG pathway of their KEGG reaction, so a group may be only a fragment of its pathway. Arrows are two-way because the pipeline did not curate directions.

1. 4,5:9,10-diseco-3-hydroxy-5,9,17-trioxoandrosta-1(10),2-diene-4-oate hydrolase ( (2Z,4Z)-2-hydroxyhexa-2,4-dienoate-forming), EC 3.7.1.17
   H2O + 3-Hydroxy-5,9,17-trioxo-4,5:9,10-disecoandrosta-1(10),2-dien-4-oate ⇌ H(+) + 2-Hydroxy-cis-hex-2,4-dienoate + 9,17-dioxo-1,2,3,4,10,19-hexanorandrostan-5-oate  (intracellular)
   KEGG R09883

2. 3,4-Dihydroxy-9,10-secoandrosta-1,3,5(10)-triene-9,17-dione:oxygen 4,5-oxidoreductase (decyclizing), EC 1.13.11.25
   H(+) + 3-Hydroxy-5,9,17-trioxo-4,5:9,10-disecoandrosta-1(10),2-dien-4-oate ⇌ 3,4-dihydroxy-9,10-secoandrosta-1,3,5(10)-triene-9,17-dione + dioxygen  (intracellular)
   KEGG R04597

3. 3-hydroxy-9,10-secoandrosta-1,3,5(10)-triene-9,17-dione,FMNH2:oxygen oxidoreductase, EC 1.14.14.12
   H(+) + H2O + 3,4-dihydroxy-9,10-secoandrosta-1,3,5(10)-triene-9,17-dione + flavin mononucleotide ⇌ FMNH2 + dioxygen + 3-hydroxy-9,10-secoandrosta-1,3,5(10)-triene-9,17-dione  (intracellular)
   KEGG R09819

4. R09885
   3-hydroxy-9,10-secoandrosta-1,3,5(10)-triene-9,17-dione ⇌ 9alpha-hydroxyandrosta-1,4-diene-3,17-dione  (intracellular)
   KEGG R09885

5. androsta-1,4-diene-3,17-dione,NADH:oxygen oxidoreductase (9alpha-hydroxylating), EC 1.14.13.142
   H2O + 9alpha-hydroxyandrosta-1,4-diene-3,17-dione + NAD(+) ⇌ H(+) + NADH(2-) + androsta-1,4-diene-3,17-dione + dioxygen  (intracellular)
   KEGG R09860

6. androstenedione:acceptor Delta1-oxidoreductase, EC 1.3.99.4
   androstenedione + an oxidized electron acceptor ⇌ AH2 + androsta-1,4-diene-3,17-dione  (intracellular)
   KEGG R09884